A KEGG organism pathway
Organism: Crinalium epipsammum (Prokaryotes > Bacteria > Cyanobacteriota > Crinalium)
The steps and any description are KEGG's general ones. This genome's genes are matched to them by orthology.

Reaction sequence 1:
1. D-Fructose 6-phosphate => D-Glucosamine 6-phosphate. L-Glutamine + D-Fructose 6-phosphate <=> L-Glutamate + D-Glucosamine 6-phosphate (R00768, EC 2.6.1.16). Catalysed by glutamine---fructose-6-phosphate transaminase (isomerizing): Cri9333_0264.
2. D-Glucosamine 6-phosphate => alpha-D-Glucosamine 1-phosphate. alpha-D-Glucosamine 1-phosphate <=> D-Glucosamine 6-phosphate (R02060, EC 5.4.2.10). Catalysed by phosphoglucosamine mutase: Cri9333_1422.
3. alpha-D-Glucosamine 1-phosphate => N-Acetyl-alpha-D-glucosamine 1-phosphate. Acetyl-CoA + alpha-D-Glucosamine 1-phosphate <=> CoA + N-Acetyl-alpha-D-glucosamine 1-phosphate (R05332, EC 2.3.1.157). Catalysed by bifunctional UDP-N-acetylglucosamine pyrophosphorylase / glucosamine-1-phosphate N-acetyltransferase: Cri9333_1259.
4. N-Acetyl-alpha-D-glucosamine 1-phosphate => UDP-N-acetyl-alpha-D-glucosamine. UTP + N-Acetyl-alpha-D-glucosamine 1-phosphate <=> Diphosphate + UDP-N-acetyl-alpha-D-glucosamine (R00416, EC 2.7.7.23). Catalysed by bifunctional UDP-N-acetylglucosamine pyrophosphorylase / glucosamine-1-phosphate N-acetyltransferase: Cri9333_1259.
5. UDP-N-acetyl-alpha-D-glucosamine => UDP-N-acetyl-3-(1-carboxyvinyl)-D-glucosamine. Phosphoenolpyruvate + UDP-N-acetyl-alpha-D-glucosamine <=> UDP-N-acetyl-3-(1-carboxyvinyl)-D-glucosamine + Orthophosphate (R00660, EC 2.5.1.7). Catalysed by UDP-N-acetylglucosamine 1-carboxyvinyltransferase: Cri9333_3568.
6. UDP-N-acetyl-3-(1-carboxyvinyl)-D-glucosamine => UDP-N-acetylmuramate. UDP-N-acetylmuramate + NAD+ <=> UDP-N-acetyl-3-(1-carboxyvinyl)-D-glucosamine + NADH + H+ (R03191, EC 1.3.1.98). Catalysed by UDP-N-acetylmuramate dehydrogenase: Cri9333_2334. Alternatively: UDP-N-acetylmuramate + NADP+ <=> UDP-N-acetyl-3-(1-carboxyvinyl)-D-glucosamine + NADPH + H+ (R03192, EC 1.3.1.98). Catalysed by UDP-N-acetylmuramate dehydrogenase: Cri9333_2334.

Reaction sequence 2:
1. D-Glucose 1-phosphate => dTDP-glucose. dTTP + D-Glucose 1-phosphate <=> Diphosphate + dTDP-glucose (R02328, EC 2.7.7.24). Catalysed by glucose-1-phosphate thymidylyltransferase: Cri9333_3487.
2. dTDP-glucose => dTDP-4-oxo-6-deoxy-D-glucose. dTDP-glucose <=> dTDP-4-oxo-6-deoxy-D-glucose + H2O (R06513, EC 4.2.1.46). Catalysed by dTDP-glucose 4,6-dehydratase: Cri9333_3969.
3. dTDP-4-oxo-6-deoxy-D-glucose <=> dTDP-4-dehydro-beta-L-rhamnose (R06514, EC 5.1.3.13). Catalysed by dTDP-4-dehydrorhamnose 3,5-epimerase: Cri9333_1788, Cri9333_3401.
4. dTDP-4-dehydro-beta-L-rhamnose => dTDP-L-rhamnose. dTDP-L-rhamnose + NADP+ <=> dTDP-4-dehydro-beta-L-rhamnose + NADPH + H+ (R02777, EC 1.1.1.133). Catalysed by dTDP-4-dehydrorhamnose reductase: Cri9333_1789, Cri9333_3539, Cri9333_4322.

Reaction sequence 3:
1. D-Fructose 6-phosphate <=> D-Mannose 6-phosphate. D-Mannose 6-phosphate <=> D-Fructose 6-phosphate (R00772, EC 5.3.1.8). Catalysed by mannose-6-phosphate isomerase: Cri9333_3017, Cri9333_4669.
2. D-Mannose 6-phosphate <=> D-Mannose 1-phosphate (R01818, EC 5.4.2.8). Catalysed by mannose-1-phosphate guanylyltransferase / phosphomannomutase: Cri9333_3795.
3. D-Mannose 1-phosphate => GDP-mannose. GTP + D-Mannose 1-phosphate <=> Diphosphate + GDP-mannose (R00885, EC 2.7.7.13). Catalysed by mannose-1-phosphate guanylyltransferase: Cri9333_2850; mannose-1-phosphate guanylyltransferase: Cri9333_2548; mannose-1-phosphate guanylyltransferase / phosphomannomutase: Cri9333_3795.

Reaction sequence 4:
1. alpha-D-Galactose => alpha-D-Galactose 1-phosphate. ATP + alpha-D-Galactose <=> ADP + alpha-D-Galactose 1-phosphate (R01092, EC 2.7.1.6). Catalysed by galactokinase: Cri9333_3553.
2. alpha-D-Galactose 1-phosphate => UDP-alpha-D-galactose. UDP-glucose + alpha-D-Galactose 1-phosphate <=> D-Glucose 1-phosphate + UDP-alpha-D-galactose (R00955, EC 2.7.7.12). Catalysed by UDPglucose--hexose-1-phosphate uridylyltransferase: Cri9333_3557.

Reaction sequence 5:
1. GDP-mannose => GDP-4-dehydro-6-deoxy-D-mannose. GDP-mannose <=> GDP-4-dehydro-6-deoxy-D-mannose + H2O (R00888, EC 4.2.1.47). Catalysed by GDPmannose 4,6-dehydratase: Cri9333_0120.
2. GDP-4-dehydro-6-deoxy-D-mannose => GDP-L-fucose. GDP-L-fucose + NADP+ <=> GDP-4-dehydro-6-deoxy-D-mannose + NADPH + H+ (R05692, EC 1.1.1.271). Catalysed by GDP-L-fucose synthase: Cri9333_0121.

Reaction sequence 6:
1. UDP-glucose => UDP-glucuronate. UDP-glucose + H2O + 2 NAD+ <=> UDP-glucuronate + 2 NADH + 2 H+ (R00286, EC 1.1.1.22). Catalysed by UDPglucose 6-dehydrogenase: Cri9333_0988.
2. UDP-glucuronate <=> UDP-D-galacturonate (R01385, EC 5.1.3.6). Catalysed by UDP-glucuronate 4-epimerase: Cri9333_3498.

Reaction sequence 7:
1. UDP-glucose <=> UDP-alpha-D-galactose (R00291, EC 5.1.3.2). Catalysed by UDP-glucose 4-epimerase: Cri9333_2775, Cri9333_3042, Cri9333_3540.
2. UDP-alpha-D-galactose <=> UDP-alpha-D-galactofuranose (R00505, EC 5.4.99.9). Catalysed by UDP-galactopyranose mutase: Cri9333_3538.

Reaction sequence 8 (genes listed for only part of it):
1. alpha-D-Glucose => alpha-D-Glucose 6-phosphate. ATP + alpha-D-Glucose <=> ADP + alpha-D-Glucose 6-phosphate (R01786, EC 2.7.1.2). Catalysed by glucokinase: Cri9333_3715; glucokinase: Cri9333_3389. Alternatively: Polyphosphate + alpha-D-Glucose <=> Polyphosphate + alpha-D-Glucose 6-phosphate (R02189, EC 2.7.1.63). Catalysed by polyphosphate glucokinase: Cri9333_2695.
2. alpha-D-Glucose 6-phosphate => D-Glucose 1-phosphate. Reaction R00959. No gene is listed for this step.
3. D-Glucose 1-phosphate => UDP-glucose. UTP + D-Glucose 1-phosphate <=> Diphosphate + UDP-glucose (R00289, EC 2.7.7.9). Catalysed by UTP--glucose-1-phosphate uridylyltransferase: Cri9333_2669.

Reaction sequence 9 (genes listed for only part of it):
1. D-Glucose 1-phosphate => CDP-glucose. CTP + D-Glucose 1-phosphate <=> Diphosphate + CDP-glucose (R00956, EC 2.7.7.33). Catalysed by glucose-1-phosphate cytidylyltransferase: Cri9333_3404.
2. CDP-glucose => CDP-4-dehydro-6-deoxy-D-glucose. CDP-glucose <=> CDP-4-dehydro-6-deoxy-D-glucose + H2O (R02426, EC 4.2.1.45). Catalysed by CDP-glucose 4,6-dehydratase: Cri9333_3403.
3. CDP-4-dehydro-6-deoxy-D-glucose => CDP-4-dehydro-3,6-dideoxy-D-glucose. Reaction R03391 or R03392. No gene is listed for this step.
4. CDP-4-dehydro-3,6-dideoxy-D-glucose => CDP-abequose. Reaction R08711. No gene is listed for this step.

Reaction sequence 10 (genes listed for only part of it):
1. UDP-N-acetyl-alpha-D-glucosamine => UDP-N-acetyl-2-amino-2-deoxy-D-glucuronate. UDP-N-acetyl-alpha-D-glucosamine + 2 NAD+ + H2O <=> UDP-N-acetyl-2-amino-2-deoxy-D-glucuronate + 2 NADH + 2 H+ (R00421, EC 1.1.1.136). Catalysed by UDP-N-acetyl-D-glucosamine/UDP-N-acetyl-D-galactosamine dehydrogenase: Cri9333_3497.
2. UDP-N-acetyl-2-amino-2-deoxy-D-glucuronate <=> UDP-N-acetyl-D-galactosaminuronic acid. Reaction R08706. No gene is listed for this step.
3. From the substrate of step 1: UDP-N-acetyl-alpha-D-glucosamine <=> UDP-N-acetyl-D-galactosamine. Reaction R00418. No gene is listed for this step.
4. UDP-N-acetyl-D-galactosamine => UDP-N-acetyl-D-galactosaminuronic acid. UDP-N-acetyl-D-galactosamine + 2 NAD+ + H2O <=> UDP-N-acetyl-D-galactosaminuronic acid + 2 NADH + 2 H+ (R06894, EC 1.1.1.-). Catalysed by UDP-N-acetyl-D-glucosamine/UDP-N-acetyl-D-galactosamine dehydrogenase: Cri9333_3497.

Further reactions:
* 1,6-Anhydro-N-acetyl-beta-muramate => N-Acetylmuramic acid 6-phosphate. ATP + 1,6-Anhydro-N-acetyl-beta-muramate + H2O <=> ADP + N-Acetylmuramic acid 6-phosphate (R12755, EC 2.7.1.170). Catalysed by anhydro-N-acetylmuramic acid kinase: Cri9333_1856.
* UDP-glucuronate => UDP-D-xylose. UDP-glucuronate <=> UDP-D-xylose + CO2 (R01384, EC 4.1.1.35). Catalysed by UDP-glucuronate decarboxylase: Cri9333_0989.
* UDP-N-acetyl-alpha-D-glucosamine <=> UDP-N-acetyl-D-mannosamine (R00420, EC 5.1.3.14). Catalysed by UDP-N-acetylglucosamine 2-epimerase (non-hydrolysing): Cri9333_2087.
* D-Glucose 1-phosphate => ADP-glucose. ATP + D-Glucose 1-phosphate <=> Diphosphate + ADP-glucose (R00948, EC 2.7.7.27). Catalysed by glucose-1-phosphate adenylyltransferase: Cri9333_0157.
* alpha-D-Glucose 6-phosphate <=> D-Fructose 6-phosphate (R13199, EC 5.3.1.9). Catalysed by glucose-6-phosphate isomerase: Cri9333_2119.
* UDP-glucose => UDP-6-sulfoquinovose. UDP-glucose + Sulfite <=> UDP-6-sulfoquinovose + H2O (R05775, EC 3.13.1.1). Catalysed by UDP-sulfoquinovose synthase: Cri9333_1164.
* UDP-L-arabinose <=> UDP-L-arabinofuranose (R09009, EC 5.4.99.9). Catalysed by UDP-galactopyranose mutase: Cri9333_3538.
* D-Fructose => D-Fructose 6-phosphate. ATP + D-Fructose <=> ADP + D-Fructose 6-phosphate (R00760, EC 2.7.1.4). Catalysed by fructokinase: Cri9333_3303.

The pathway described above: Biosynthesis of nucleotide sugars - Crinalium epipsammum
KEGG pathway cep01250
Class: Pathway map

Modules complete in this genome:
* UDP-Gal biosynthesis, Gal => UDP-Gal (M00554)
* dTDP-L-Rha biosynthesis, Glc-1P => dTDP-L-Rha (M00793)
* UDP-GlcNAc biosynthesis, prokaryotes, Fru-6P => UDP-GlcNAc (M00909)
* UDP-MurNAc biosynthesis, Fru-6P => UDP-MurNAc (M00995)
* GDP-L-Fuc biosynthesis, GDP-Man => GDP-L-Fuc (M01016)
* UDP-GlcA/GalA biosynthesis, UDP-Glc => UDP-GlcA => UDP-GalA (M00999)
* UDP-Galf biosynthesis, UDP-Glc => UDP-Galf (M01004)
* GDP-Man biosynthesis, Fru-6P => GDP-Man (M01000)
